One subsystem of KBase model GCF_000195955.2, a genome-scale metabolic model of Mycobacterium tuberculosis H37Rv: 99 reactions and 22 genes.
The model file names no subsystems; reactions are grouped by the subsystem or pathway that their identifiers have in BiGG, VMH, KEGG or MetaCyc, so a group may be only a fragment of its pathway.

1. Lysophospholipase L1 (2-acylglycerophosphoethanolamine, n-C16:1) (periplasm), EC 3.1.1.5
   H2O + 1-Acyl-sn-glycero-3-phosphoethanolamine hexadec-9-enoyl <-> H+ + Glycerophosphoethanolamine + hexadecenoate  (cytosol)
   Genes: Rv0183 and Rv2854

2. Lysophospholipase L2 (2-acylglycerophosphoethanolamine, n-C12:0), EC 3.1.1.5
   H2O + 2-Acyl-sn-glycero-3-phosphoethanolamine dodecanoyl <-> H+ + Glycerophosphoethanolamine + ddca  (cytosol)
   Genes: Rv0183 and Rv2854

3. Lysophospholipase L1 (2-acylglycerophosphoethanolamine, n-C18:1) (periplasm), EC 3.1.1.5
   H2O + L-2-Lysophosphatidylethanolamine <-> H+ + Glycerophosphoethanolamine + octadecenoate  (cytosol)
   Genes: Rv0183 and Rv2854

4. Lysophospholipase L2 (2-acylglycerophosphoethanolamine, n-C16:0), EC 3.1.1.5
   H2O + 2-Acyl-sn-glycero-3-phosphoethanolamine (n-C16:0) <-> H+ + Palmitate + Glycerophosphoethanolamine  (cytosol)
   Genes: Rv0183 and Rv2854

5. Lysophospholipase L1 (2-acylglycerophosphotidate, n-C16:0) (periplasm), EC 3.1.1.5
   H2O + 1-hexadecanoyl-sn-glycerol 3-phosphate <-> 2 H+ + Glycerol-3-phosphate + Palmitate  (cytosol)
   Genes: Rv0183 and Rv2854

6. Lysophospholipase L2 (2-acylglycerophosphotidate, n-C12:0), EC 3.1.1.5
   H2O + 2-dodecanoyl-sn-glycerol 3-phosphate <-> 2 H+ + Glycerol-3-phosphate + ddca  (cytosol)
   Genes: Rv0183 and Rv2854

7. Lysophospholipase L1 (2-acylglycerophosphotidate, n-C12:0) (periplasm), EC 3.1.1.5
   H2O + 1-dodecanoyl-sn-glycerol 3-phosphate <-> H+ + Glycerol-3-phosphate + ddca  (cytosol)
   Genes: Rv0183 and Rv2854

8. Lysophospholipase L2 (2-acylglycerophosphotidate, n-C18:1), EC 3.1.1.5
   H2O + 2-octadec-11-enoyl-sn-glycerol 3-phosphate <-> 2 H+ + Glycerol-3-phosphate + octadecenoate  (cytosol)
   Genes: Rv0183 and Rv2854

9. Lysophospholipase L1 (2-acylglycerophosphotidate, n-C18:1) (periplasm), EC 3.1.1.5
   H2O + 1-octadec-11-enoyl-sn-glycerol 3-phosphate <-> 2 H+ + Glycerol-3-phosphate + octadecenoate  (cytosol)
   Genes: Rv0183 and Rv2854

10. sn-Glycerol-3-phosphate:NADP+ 2-oxidoreductase, EC 1.1.1.94
   NADP + Glycerol-3-phosphate <-> NADPH + H+ + Glycerone-phosphate  (cytosol)
   Genes: gpdA2 [Rv2982c] and gpdA1 [Rv0564c]
   KEGG R00844

11. sn-Glycerol-3-phosphate:NAD+ 2-oxidoreductase, EC 1.1.1.8, 1.1.1.94
   NAD + Glycerol-3-phosphate <-> NADH + H+ + Glycerone-phosphate  (cytosol)
   Genes: gpdA2 [Rv2982c] and gpdA1 [Rv0564c]
   KEGG R00842

12. glycerol-3-phosphate acyltransferase (C18:0), EC 2.3.1.15
   H+ + Glycerol-3-phosphate + Octadecanoyl-ACP -> ACP + 1-octadecanoyl-sn-glycerol 3-phosphate  (cytosol)
   Genes: plsB2 [Rv2482c] and plsB1 [Rv1551]

13. Lysophospholipase L1 (2-acylglycerophosphotidate, n-C18:0) (periplasm), EC 3.1.1.5
   H2O + 1-octadecanoyl-sn-glycerol 3-phosphate <-> H+ + Glycerol-3-phosphate + ocdca  (cytosol)
   Genes: Rv0183 and Rv2854

14. Phosphatidylglycerol synthase (n-C16:0), EC 2.7.8.5
   Glycerol-3-phosphate + CDP-1,2-dihexadecanoylglycerol <-> CMP + Phosphatidylglycerophosphate dihexadecanoyl  (cytosol)
   Genes: pgsA1 [Rv2612c] and pgsA3 [Rv2746c] and pgsA2 [Rv1822]

15. Phosphatidylglycerol synthase (n-C18:1), EC 2.7.8.5
   Glycerol-3-phosphate + CDP-1,2-dioctadec-11-enoylglycerol <-> CMP + Phosphatidylglycerophosphate dioctadec-11-enoyl  (cytosol)
   Genes: pgsA1 [Rv2612c] and pgsA3 [Rv2746c] and pgsA2 [Rv1822]

16. Lysophospholipase L2 (2-acylglycerophosphotidate, n-C18:0), EC 3.1.1.5
   H2O + 2-octadecanoyl-sn-glycerol 3-phosphate <-> 2 H+ + Glycerol-3-phosphate + ocdca  (cytosol)
   Genes: Rv0183 and Rv2854

17. Lysophospholipase L2 (2-acylglycerophosphotidate, n-C16:1), EC 3.1.1.5
   H2O + 2-hexadec-9-enoyl-sn-glycerol 3-phosphate <-> 2 H+ + Glycerol-3-phosphate + hexadecenoate  (cytosol)
   Genes: Rv0183 and Rv2854

18. glycerol-3-phosphate acyltransferase (C12:0), EC 2.3.1.15
   Glycerol-3-phosphate + Dodecanoyl-ACP -> ACP + 1-dodecanoyl-sn-glycerol 3-phosphate  (cytosol)
   Genes: plsB2 [Rv2482c] and plsB1 [Rv1551]

19. 1-tetradecanoyl-sn-glycerol 3-phosphate O-acyltransferase (n-C12:0), EC 2.3.1.51
   H+ + Dodecanoyl-ACP + 1-dodecanoyl-sn-glycerol 3-phosphate -> ACP + 1,2-didodecanoyl-sn-glycerol 3-phosphate  (cytosol)
   Genes: Rv2182c and Rv3816c and Rv3815c and Rv3026c and plsC [Rv2483c] and Rv3814c

20. CDP-diacylglycerol synthetase (n-C12:0), EC 2.7.7.41
   CTP + 1,2-didodecanoyl-sn-glycerol 3-phosphate <-> PPi + H+ + CDP-1,2-didodecanoylglycerol  (cytosol)
   Genes: cdsA [Rv2881c]

21. Phosphatidylserine syntase (n-C12:0), EC 2.7.8.8
   L-Serine + CDP-1,2-didodecanoylglycerol -> CMP + 2 H+ + phosphatidylserine didodecanoyl  (cytosol)
   Genes: pssA [Rv0436c]

22. Phosphatidylserine decarboxylase (n-C12:0), EC 4.1.1.65
   2 H+ + phosphatidylserine didodecanoyl <-> CO2 + phosphatidylethanolamine didodecanoyl  (cytosol)
   Genes: psd [Rv0437c]

23. CDP-Diacylglycerol pyrophostatase (n-C12:0), EC 3.6.1.26
   H2O + CDP-1,2-didodecanoylglycerol -> CMP + H+ + 1,2-didodecanoyl-sn-glycerol 3-phosphate  (cytosol)
   Genes: cdh [Rv2289]

24. Phosphatidylglycerol synthase (n-C12:0), EC 2.7.8.5
   Glycerol-3-phosphate + CDP-1,2-didodecanoylglycerol <-> CMP + Phosphatidylglycerophosphate didodecanoyl  (cytosol)
   Genes: pgsA1 [Rv2612c] and pgsA3 [Rv2746c] and pgsA2 [Rv1822]

25. Phosphatidylglycerol synthase (n-C18:0), EC 2.7.8.5
   Glycerol-3-phosphate + CDP-1,2-dioctadecanoylglycerol <-> CMP + Phosphatidylglycerophosphate dioctadecanoyl  (cytosol)
   Genes: pgsA1 [Rv2612c] and pgsA3 [Rv2746c] and pgsA2 [Rv1822]

26. phosphatidylglycerol phosphate phosphatase (n-C18:0), EC 3.1.3.27
   H2O + Phosphatidylglycerophosphate dioctadecanoyl -> Phosphate + H+ + Phosphatidylglycerol dioctadecanoyl  (cytosol)

27. Lysophospholipase L2 (2-acylglycerophosphotidate, n-C16:0), EC 3.1.1.5
   H2O + 2-hexadecanoyl-sn-glycerol 3-phosphate <-> 2 H+ + Glycerol-3-phosphate + Palmitate  (cytosol)
   Genes: Rv0183 and Rv2854

28. glycerol-3-phosphate acyltransferase (C14:0), EC 2.3.1.15
   Glycerol-3-phosphate + Myristoyl-ACP -> ACP + 1-tetradecanoyl-sn-glycerol 3-phosphate  (cytosol)
   Genes: plsB2 [Rv2482c] and plsB1 [Rv1551]

29. 1-tetradecanoyl-sn-glycerol 3-phosphate O-acyltransferase (n-C14:0), EC 2.3.1.51
   H+ + Myristoyl-ACP + 1-tetradecanoyl-sn-glycerol 3-phosphate -> ACP + 1,2-ditetradecanoyl-sn-glycerol 3-phosphate  (cytosol)
   Genes: Rv2182c and Rv3816c and Rv3815c and Rv3026c and plsC [Rv2483c] and Rv3814c

30. CDP-diacylglycerol synthetase (n-C14:0), EC 2.7.7.41
   CTP + 1,2-ditetradecanoyl-sn-glycerol 3-phosphate <-> PPi + H+ + CDP-1,2-ditetradecanoylglycerol  (cytosol)
   Genes: cdsA [Rv2881c]

31. Phosphatidylserine syntase (n-C14:0), EC 2.7.8.8
   L-Serine + CDP-1,2-ditetradecanoylglycerol -> CMP + 2 H+ + phosphatidylserine ditetradecanoyl  (cytosol)
   Genes: pssA [Rv0436c]

32. Phosphatidylserine decarboxylase (n-C14:0), EC 4.1.1.65
   2 H+ + phosphatidylserine ditetradecanoyl <-> CO2 + phosphatidylethanolamine ditetradecanoyl  (cytosol)
   Genes: psd [Rv0437c]

33. CDP-Diacylglycerol pyrophostatase (n-C14:0), EC 3.6.1.26
   H2O + CDP-1,2-ditetradecanoylglycerol -> CMP + H+ + 1,2-ditetradecanoyl-sn-glycerol 3-phosphate  (cytosol)
   Genes: cdh [Rv2289]

34. Phosphatidylglycerol synthase (n-C14:0), EC 2.7.8.5
   Glycerol-3-phosphate + CDP-1,2-ditetradecanoylglycerol <-> CMP + Phosphatidylglycerophosphate ditetradecanoyl  (cytosol)
   Genes: pgsA1 [Rv2612c] and pgsA3 [Rv2746c] and pgsA2 [Rv1822]

35. Lysophospholipase L1 (2-acylglycerophosphotidate, n-C14:0) (periplasm), EC 3.1.1.5
   H2O + 1-tetradecanoyl-sn-glycerol 3-phosphate <-> H+ + Glycerol-3-phosphate + Myristic acid  (cytosol)
   Genes: Rv0183 and Rv2854

36. glycerol-3-phosphate acyltransferase (C18:1), EC 2.3.1.15
   2 H+ + Glycerol-3-phosphate + Octadecenoyl-ACP -> ACP + 1-octadec-11-enoyl-sn-glycerol 3-phosphate  (cytosol)
   Genes: plsB2 [Rv2482c] and plsB1 [Rv1551]

37. 1-octadec-7-enoyl-sn-glycerol 3-phosphate O-acyltransferase (n-C18:1), EC 2.3.1.51
   H+ + Octadecenoyl-ACP + 1-octadec-11-enoyl-sn-glycerol 3-phosphate -> ACP + 1,2-dioctadec-11-enoyl-sn-glycerol 3-phosphate  (cytosol)
   Genes: Rv2182c and Rv3816c and Rv3815c and Rv3026c and plsC [Rv2483c] and Rv3814c

38. CDP-diacylglycerol synthetase (n-C18:1), EC 2.7.7.41
   CTP + 1,2-dioctadec-11-enoyl-sn-glycerol 3-phosphate <-> PPi + H+ + CDP-1,2-dioctadec-11-enoylglycerol  (cytosol)
   Genes: cdsA [Rv2881c]

39. CDP-Diacylglycerol pyrophostatase (n-C18:1), EC 3.6.1.26
   H2O + CDP-1,2-dioctadec-11-enoylglycerol -> CMP + H+ + 1,2-dioctadec-11-enoyl-sn-glycerol 3-phosphate  (cytosol)
   Genes: cdh [Rv2289]

40. Phosphatidylserine syntase (n-C18:1), EC 2.7.8.8
   L-Serine + CDP-1,2-dioctadec-11-enoylglycerol -> CMP + 2 H+ + phosphatidylserine dioctadec-11-enoyl  (cytosol)
   Genes: pssA [Rv0436c]

41. Phosphatidylserine decarboxylase (n-C18:1), EC 4.1.1.65
   2 H+ + phosphatidylserine dioctadec-11-enoyl <-> CO2 + phosphatidylethanolamine dioctadec-11-enoyl  (cytosol)
   Genes: psd [Rv0437c]

42. Phosphatidylglycerol synthase (n-C14:1), EC 2.7.8.5
   Glycerol-3-phosphate + CDP-1,2-ditetradec-7-enoylglycerol <-> CMP + Phosphatidylglycerophosphate ditetradec-7-enoyl  (cytosol)
   Genes: pgsA1 [Rv2612c] and pgsA3 [Rv2746c] and pgsA2 [Rv1822]

43. Lysophospholipase L2 (2-acylglycerophosphotidate, n-C14:0), EC 3.1.1.5
   H2O + 2-tetradecanoyl-sn-glycerol 3-phosphate <-> 2 H+ + Glycerol-3-phosphate + Myristic acid  (cytosol)
   Genes: Rv0183 and Rv2854

44. glycerol-3-phosphate acyltransferase (C14:1), EC 2.3.1.15
   2 H+ + Glycerol-3-phosphate + Tetradecenoyl-ACP -> ACP + 1-tetradec-7-enoyl-sn-glycerol 3-phosphate  (cytosol)
   Genes: plsB2 [Rv2482c] and plsB1 [Rv1551]

45. Lysophospholipase L1 (2-acylglycerophosphotidate, n-C14:1) (periplasm), EC 3.1.1.5
   H2O + 1-tetradec-7-enoyl-sn-glycerol 3-phosphate -> 2 H+ + Glycerol-3-phosphate + tetradecenoate  (cytosol)
   Genes: Rv0183 and Rv2854

46. glycerol-3-phosphate acyltransferase (C16:1), EC 2.3.1.15
   2 H+ + Glycerol-3-phosphate + Hexadecenoyl-ACP -> ACP + 1-hexadec-9-enoyl-sn-glycerol 3-phosphate  (cytosol)
   Genes: plsB2 [Rv2482c] and plsB1 [Rv1551]

47. 1-hexadec-7-enoyl-sn-glycerol 3-phosphate O-acyltransferase (n-C16:1), EC 2.3.1.51
   H+ + Hexadecenoyl-ACP + 1-hexadec-9-enoyl-sn-glycerol 3-phosphate -> ACP + 1,2-dihexadec-9-enoyl-sn-glycerol 3-phosphate  (cytosol)
   Genes: Rv2182c and Rv3816c and Rv3815c and Rv3026c and plsC [Rv2483c] and Rv3814c

48. CDP-diacylglycerol synthetase (n-C16:1), EC 2.7.7.41
   CTP + 1,2-dihexadec-9-enoyl-sn-glycerol 3-phosphate <-> PPi + H+ + CDP-1,2-dihexadec-9-enoylglycerol  (cytosol)
   Genes: cdsA [Rv2881c]

49. Phosphatidylserine syntase (n-C16:1), EC 2.7.8.8
   L-Serine + CDP-1,2-dihexadec-9-enoylglycerol -> CMP + 2 H+ + phosphatidylserine dihexadec-9-enoyl  (cytosol)
   Genes: pssA [Rv0436c]

50. Phosphatidylserine decarboxylase (n-C16:1), EC 4.1.1.65
   2 H+ + phosphatidylserine dihexadec-9-enoyl <-> CO2 + phosphatidylethanolamine dihexadec-9enoyl  (cytosol)
   Genes: psd [Rv0437c]

51. CDP-Diacylglycerol pyrophostatase (n-C16:1), EC 3.6.1.26
   H2O + CDP-1,2-dihexadec-9-enoylglycerol -> CMP + H+ + 1,2-dihexadec-9-enoyl-sn-glycerol 3-phosphate  (cytosol)
   Genes: cdh [Rv2289]

52. Phosphatidylglycerol synthase (n-C16:1), EC 2.7.8.5
   Glycerol-3-phosphate + CDP-1,2-dihexadec-9-enoylglycerol <-> CMP + Phosphatidylglycerophosphate dihexadec-9-enoyl  (cytosol)
   Genes: pgsA1 [Rv2612c] and pgsA3 [Rv2746c] and pgsA2 [Rv1822]

53. Lysophospholipase L1 (2-acylglycerophosphotidate, n-C16:1) (periplasm), EC 3.1.1.5
   H2O + 1-hexadec-9-enoyl-sn-glycerol 3-phosphate <-> 2 H+ + Glycerol-3-phosphate + hexadecenoate  (cytosol)
   Genes: Rv0183 and Rv2854

54. glycerol-3-phosphate acyltransferase (C16:0), EC 2.3.1.15
   2 H+ + Glycerol-3-phosphate + Palmitoyl-ACP -> ACP + 1-hexadecanoyl-sn-glycerol 3-phosphate  (cytosol)
   Genes: plsB2 [Rv2482c] and plsB1 [Rv1551]

55. 1-hexadecanoyl-sn-glycerol 3-phosphate O-acyltransferase (n-C16:0), EC 2.3.1.51
   H+ + Palmitoyl-ACP + 1-hexadecanoyl-sn-glycerol 3-phosphate -> ACP + 1,2-dihexadecanoyl-sn-glycerol 3-phosphate  (cytosol)
   Genes: Rv2182c and Rv3816c and Rv3815c and Rv3026c and plsC [Rv2483c] and Rv3814c

56. CDP-diacylglycerol synthetase (n-C16:0), EC 2.7.7.41
   CTP + 1,2-dihexadecanoyl-sn-glycerol 3-phosphate <-> PPi + H+ + CDP-1,2-dihexadecanoylglycerol  (cytosol)
   Genes: cdsA [Rv2881c]

57. CDP-Diacylglycerol pyrophostatase (n-C16:0), EC 3.6.1.26
   H2O + CDP-1,2-dihexadecanoylglycerol -> CMP + H+ + 1,2-dihexadecanoyl-sn-glycerol 3-phosphate  (cytosol)
   Genes: cdh [Rv2289]

58. Phosphatidylserine syntase (n-C16:0), EC 2.7.8.8
   L-Serine + CDP-1,2-dihexadecanoylglycerol -> CMP + 2 H+ + phosphatidylserine dihexadecanoyl  (cytosol)
   Genes: pssA [Rv0436c]

59. Phosphatidylserine decarboxylase (n-C16:0), EC 4.1.1.65
   2 H+ + phosphatidylserine dihexadecanoyl <-> CO2 + phosphatidylethanolamine dihexadecanoyl  (cytosol)
   Genes: psd [Rv0437c]

60. CTP:sn-glycerol-3-phosphate cytidylyltransferase, EC 2.7.7.39
   CTP + Glycerol-3-phosphate -> PPi + CDPglycerol  (cytosol)
   KEGG R00856

61. Lysophospholipase L1 (2-acylglycerophosphoglycerol, n-C16:1) (periplasm), EC 3.1.1.5
   H2O + 1-Acyl-sn-glycero-3-phosphoglycerol hexadec-9-enoyl <-> H+ + Glycerophosphoglycerol + hexadecenoate  (cytosol)
   Genes: Rv0183 and Rv2854

62. Glycerophosphodiester phosphodiesterase (Glycerophosphoglycerol), EC 3.1.4.46
   H2O + Glycerophosphoglycerol -> H+ + Glycerol-3-phosphate + Glycerol  (cytosol)
   Genes: glpQ2 [Rv0317c] and glpQ1 [Rv3842c] and Rv2277c

63. Lysophospholipase L2 (2-acylglycerophosphoglycerol, n-C12:0), EC 3.1.1.5
   H2O + 2-Acyl-sn-glycero-3-phosphoglycerol dodecanoyl <-> H+ + ddca + Glycerophosphoglycerol  (cytosol)
   Genes: Rv0183 and Rv2854

64. Lysophospholipase L1 (2-acylglycerophosphoethanolamine, n-C12:0) (periplasm), EC 3.1.1.5
   H2O + 1-Acyl-sn-glycero-3-phosphoethanolamine dodecanoyl <-> H+ + Glycerophosphoethanolamine + ddca  (cytosol)
   Genes: Rv0183 and Rv2854

65. Lysophospholipase L2 (2-acylglycerophosphoethanolamine, n-C18:1), EC 3.1.1.5
   H2O + 2-Acyl-sn-glycero-3-phosphoethanolamine octadec-11-enoyl <-> H+ + Glycerophosphoethanolamine + octadecenoate  (cytosol)
   Genes: Rv0183 and Rv2854

66. Lysophospholipase L2 (2-acylglycerophosphoethanolamine, n-C14:0), EC 3.1.1.5
   H2O + 2-Acyl-sn-glycero-3-phosphoethanolamine tetradecanoyl <-> H+ + Glycerophosphoethanolamine + Myristic acid  (cytosol)
   Genes: Rv0183 and Rv2854

67. Lysophospholipase L2 (2-acylglycerophosphoethanolamine, n-C18:0), EC 3.1.1.5
   H2O + 2-Acyl-sn-glycero-3-phosphoethanolamine (n-C18:0) <-> H+ + Glycerophosphoethanolamine + ocdca  (cytosol)
   Genes: Rv0183 and Rv2854

68. Lysophospholipase L1 (2-acylglycerophosphoethanolamine, n-C14:0) (periplasm), EC 3.1.1.5
   H2O + 1-Acyl-sn-glycero-3-phosphoethanolamine tetradecanoyl <-> H+ + Glycerophosphoethanolamine + Myristic acid  (cytosol)
   Genes: Rv0183 and Rv2854

69. sn-Glycero-3-phosphoethanolamine glycerophosphohydrolase, EC 3.1.4.2, 3.1.4.46
   H2O + Glycerophosphoethanolamine -> H+ + Glycerol-3-phosphate + Aminoethanol  (cytosol)
   Genes: glpQ2 [Rv0317c] and Rv2277c and glpQ1 [Rv3842c]
   KEGG R01470

70. Lysophospholipase L1 (2-acylglycerophosphoethanolamine, n-C16:0) (periplasm), EC 3.1.1.5
   H2O + 1-Acyl-sn-glycero-3-phosphoethanolamine hexadecanoyl <-> H+ + Palmitate + Glycerophosphoethanolamine  (cytosol)
   Genes: Rv0183 and Rv2854

71. Lysophospholipase L1 (2-acylglycerophosphoglycerol, n-C16:0) (periplasm), EC 3.1.1.5
   H2O + 1-Acyl-sn-glycero-3-phosphoglycerol hexadecanoyl <-> H+ + Palmitate + Glycerophosphoglycerol  (cytosol)
   Genes: Rv0183 and Rv2854

72. Lysophospholipase L2 (2-acylglycerophosphoglycerol, n-C16:0), EC 3.1.1.5
   H2O + 2-Acyl-sn-glycero-3-phosphoglycerol hexadecanoyl <-> H+ + Palmitate + Glycerophosphoglycerol  (cytosol)
   Genes: Rv0183 and Rv2854

73. Lysophospholipase L1 (2-acylglycerophosphoglycerol, n-C18:0) (periplasm), EC 3.1.1.5
   H2O + 1-Acyl-sn-glycero-3-phosphoglycerol octadecanoyl <-> H+ + ocdca + Glycerophosphoglycerol  (cytosol)
   Genes: Rv0183 and Rv2854

74. Lysophospholipase L2 (2-acylglycerophosphoglycerol, n-C18:0), EC 3.1.1.5
   H2O + 2-Acyl-sn-glycero-3-phosphoglycerol octadecanoyl <-> H+ + ocdca + Glycerophosphoglycerol  (cytosol)
   Genes: Rv0183 and Rv2854

75. Lysophospholipase L1 (2-acylglycerophosphoglycerol, n-C14:1) (periplasm), EC 3.1.1.5
   H2O + 1-Acyl-sn-glycero-3-phosphoglycerol tetradec-7-enoyl <-> H+ + Glycerophosphoglycerol + tetradecenoate  (cytosol)
   Genes: Rv0183 and Rv2854

76. Lysophospholipase L2 (2-acylglycerophosphoglycerol, n-C14:0), EC 3.1.1.5
   H2O + 2-Acyl-sn-glycero-3-phosphoglycerol tetradecanoyl <-> H+ + Glycerophosphoglycerol + Myristic acid  (cytosol)
   Genes: Rv0183 and Rv2854

77. Lysophospholipase L2 (2-acylglycerophosphoglycerol, n-C18:1), EC 3.1.1.5
   H2O + 2-Acyl-sn-glycero-3-phosphoglycerol octadec-11-enoyl <-> H+ + Glycerophosphoglycerol + octadecenoate  (cytosol)
   Genes: Rv0183 and Rv2854

78. Lysophospholipase L1 (2-acylglycerophosphoglycerol, n-C12:0) (periplasm), EC 3.1.1.5
   H2O + 1-Acyl-sn-glycero-3-phosphoglycerol dodecanoyl <-> H+ + ddca + Glycerophosphoglycerol  (cytosol)
   Genes: Rv0183 and Rv2854

79. Lysophospholipase L1 (2-acylglycerophosphoglycerol, n-C14:0) (periplasm), EC 3.1.1.5
   H2O + 1-Acyl-sn-glycero-3-phosphoglycerol tetradecanoyl <-> H+ + Glycerophosphoglycerol + Myristic acid  (cytosol)
   Genes: Rv0183 and Rv2854

80. Lysophospholipase L1 (2-acylglycerophosphoglycerol, n-C18:1) (periplasm), EC 3.1.1.5
   H2O + 1-Acyl-sn-glycero-3-phosphoglycerol octadec-11-enoyl <-> H+ + Glycerophosphoglycerol + octadecenoate  (cytosol)
   Genes: Rv0183 and Rv2854

81. Lysophospholipase L2 (2-acylglycerophosphoglycerol, n-C16:1), EC 3.1.1.5
   H2O + 2-Acyl-sn-glycero-3-phosphoglycerol hexadec-9-enoyl <-> H+ + Glycerophosphoglycerol + hexadecenoate  (cytosol)
   Genes: Rv0183 and Rv2854

82. Lysophospholipase L2 (2-acylglycerophosphoethanolamine, n-C16:1), EC 3.1.1.5
   H2O + 2-Acyl-sn-glycero-3-phosphoethanolamine hexadec-9-enoyl <-> H+ + Glycerophosphoethanolamine + hexadecenoate  (cytosol)
   Genes: Rv0183 and Rv2854

83. Lysophospholipase L1 (2-acylglycerophosphoethanolamine, n-C14:1) (periplasm), EC 3.1.1.5
   H2O + 1-Acyl-sn-glycero-3-phosphoethanolamine tetradec-7-enoyl <-> H+ + Glycerophosphoethanolamine + tetradecenoate  (cytosol)
   Genes: Rv0183 and Rv2854

84. 1-tetradec-7-enoyl-sn-glycerol 3-phosphate O-acyltransferase (n-C14:1), EC 2.3.1.51
   H+ + Tetradecenoyl-ACP + 1-tetradec-7-enoyl-sn-glycerol 3-phosphate -> ACP + 1,2-ditetradec-7-enoyl-sn-glycerol 3-phosphate  (cytosol)
   Genes: Rv2182c and Rv3816c and Rv3815c and Rv3026c and plsC [Rv2483c] and Rv3814c

85. CDP-diacylglycerol synthetase (n-C14:1), EC 2.7.7.41
   CTP + 1,2-ditetradec-7-enoyl-sn-glycerol 3-phosphate <-> PPi + H+ + CDP-1,2-ditetradec-7-enoylglycerol  (cytosol)
   Genes: cdsA [Rv2881c]

86. CDP-Diacylglycerol pyrophostatase (n-C14:1), EC 3.6.1.26
   H2O + CDP-1,2-ditetradec-7-enoylglycerol -> CMP + H+ + 1,2-ditetradec-7-enoyl-sn-glycerol 3-phosphate  (cytosol)
   Genes: cdh [Rv2289]

87. Phosphatidylserine syntase (n-C14:1), EC 2.7.8.8
   L-Serine + CDP-1,2-ditetradec-7-enoylglycerol -> CMP + 2 H+ + phosphatidylserine ditetradec-7-enoyl  (cytosol)
   Genes: pssA [Rv0436c]

88. Phosphatidylserine decarboxylase (n-C14:1), EC 4.1.1.65
   2 H+ + phosphatidylserine ditetradec-7-enoyl <-> CO2 + phosphatidylethanolamine ditetradec-7-enoyl  (cytosol)
   Genes: psd [Rv0437c]

89. 1-octadecanoyl-sn-glycerol 3-phosphate O-acyltransferase (n-C18:0), EC 2.3.1.51
   2 H+ + Octadecanoyl-ACP + 1-octadecanoyl-sn-glycerol 3-phosphate -> ACP + 1,2-dioctadecanoyl-sn-glycerol 3-phosphate  (cytosol)
   Genes: Rv2182c and Rv3816c and Rv3815c and Rv3026c and plsC [Rv2483c] and Rv3814c

90. CDP-diacylglycerol synthetase (n-C18:0), EC 2.7.7.41
   CTP + 1,2-dioctadecanoyl-sn-glycerol 3-phosphate <-> PPi + H+ + CDP-1,2-dioctadecanoylglycerol  (cytosol)
   Genes: cdsA [Rv2881c]

91. Phosphatidylserine syntase (n-C18:0), EC 2.7.8.8
   L-Serine + CDP-1,2-dioctadecanoylglycerol -> CMP + 2 H+ + phosphatidylserine dioctadecanoyl  (cytosol)
   Genes: pssA [Rv0436c]

92. Phosphatidylserine decarboxylase (n-C18:0), EC 4.1.1.65
   2 H+ + phosphatidylserine dioctadecanoyl <-> CO2 + phosphatidylethanolamine dioctadecanoyl  (cytosol)
   Genes: psd [Rv0437c]

93. CDP-Diacylglycerol pyrophostatase (n-C18:0), EC 3.6.1.26
   H2O + CDP-1,2-dioctadecanoylglycerol -> CMP + H+ + 1,2-dioctadecanoyl-sn-glycerol 3-phosphate  (cytosol)
   Genes: cdh [Rv2289]

94. diacylglycerol kinase (n-C18:0), EC 2.7.1.107
   ADP + 1,2-dioctadecanoyl-sn-glycerol 3-phosphate -> ATP + 1,2-Diacyl-sn-glycerol dioctadecanoyl  (cytosol)

95. sn-Glycero-3-phosphocholine glycerophosphohydrolase, EC 3.1.4.2, 3.1.4.46
   H2O + Glycerophosphocholine -> H+ + Glycerol-3-phosphate + Choline  (cytosol)
   Genes: glpQ2 [Rv0317c] and Rv2277c and glpQ1 [Rv3842c]
   KEGG R01030

96. Lysophospholipase L2 (2-acylglycerophosphoglycerol, n-C14:1), EC 3.1.1.5
   H2O + 2-Acyl-sn-glycero-3-phosphoglycerol tetradec-7-enoyl -> H+ + Glycerophosphoglycerol + tetradecenoate  (cytosol)
   Genes: Rv0183 and Rv2854

97. Lysophospholipase L2 (2-acylglycerophosphoethanolamine, n-C14:1), EC 3.1.1.5
   H2O + 2-Acyl-sn-glycero-3-phosphoethanolamine tetradec-7-enoyl -> H+ + Glycerophosphoethanolamine + tetradecenoate  (cytosol)
   Genes: Rv0183 and Rv2854

98. Lysophospholipase L1 (2-acylglycerophosphoethanolamine, n-C18:0) (periplasm), EC 3.1.1.5
   H2O + H+ + L-2-Lysophosphatidylethanolamine -> Glycerophosphoethanolamine + ocdca  (cytosol)
   Genes: Rv0183 and Rv2854

99. Lysophospholipase L2 (2-acylglycerophosphotidate, n-C14:1), EC 3.1.1.5
   H2O + 2-tetradec-7-enoyl-sn-glycerol 3-phosphate -> 2 H+ + Glycerol-3-phosphate + tetradecenoate  (cytosol)
   Genes: Rv0183 and Rv2854

Genes: Rv0183, Rv2854, Rv2182c, Rv3816c, Rv3815c, Rv3026c, plsC, Rv3814c, cdsA, pssA, glpQ2, glpQ1, Rv2277c, cdh, psd, gpdA2, gpdA1, plsB2, plsB1, pgsA1, pgsA3, pgsA2

Subsystem: Glycerophospholipid metabolism